One subsystem of Path2Models BMID000000141533, a genome-scale metabolic model of Rickettsia canadensis (strain McKiel): 1 reaction and 1 gene.
The model assigns no subsystems; reactions are grouped by the KEGG pathway of their KEGG reaction, so a group may be only a fragment of its pathway. Arrows are two-way because the pipeline did not curate directions.

1. dTDP-6-deoxy-L-talose:NADP+ 4-oxidoreductase, EC 1.1.1.133, 1.1.1.134
   H(+) + dTDP-4-dehydro-6-deoxy-L-mannose(2-) + NADPH ⇌ NADP(+) + dTDP-6-deoxy-beta-L-mannose  (intracellular)
   Genes: A1E_03820

Subsystem: Polyketide sugar unit biosynthesis